AGORA2 Staphylococcus aureus M1223: Squalene and cholesterol synthesis
Organism: Staphylococcus aureus M1223
5 reactions and 5 genes.

1. Hydroxymethylglutaryl CoA synthase (HMGCOAS), EC 2.3.3.10
   CoA + H+ + Hydroxymethylglutaryl-CoA <-> Acetoacetyl-CoA + Acetyl-CoA + H2O  (cytosol)
   Genes: WWA_RS06125

2. Mevalonate Kinase (ATP) Cytosol (MEVK1c)
   ATP + (R)-mevalonate -> (R)-5-phosphonatomevalonate(3-) + ADP + H+  (cytosol)
   Genes: WWA_RS09840

3. Phosphomevalonate Kinase, Cytosol (PMEVKc)
   (R)-5-phosphonatomevalonate(3-) + ATP -> (R)-5-Diphosphomevalonate + ADP  (cytosol)
   Genes: WWA_RS09850

4. Diphosphomevalonate Decarboxylase, Cytosol (DPMVDc)
   (R)-5-Diphosphomevalonate + ATP -> ADP + CO2 + Isopentenyl diphosphate + phosphate  (cytosol)
   Genes: WWA_RS09845

5. Isopentenyl-Diphosphate D-Isomerase (IPDDI), EC 5.3.3.2
   Isopentenyl diphosphate <-> Dimethylallyl diphosphate  (cytosol)
   Genes: WWA_RS05125